Pathway: Streptomycin biosynthesis - Bacillus sp. E25
KEGG pathway baez00521
Organism: Bacillus sp. E25 (Prokaryotes > Bacteria > Bacilli > Bacillus)
The steps and any description are KEGG's general ones. This genome's genes are matched to them by orthology.
Class: Metabolism > Biosynthesis of other secondary metabolites

## dTDP-L-Rha biosynthesis, Glc-1P => dTDP-L-Rha (module M00793, complete in this genome)
1. D-Glucose 1-phosphate => dTDP-glucose. dTTP + D-Glucose 1-phosphate <=> Diphosphate + dTDP-glucose (R02328, EC 2.7.7.24). Catalysed by glucose-1-phosphate thymidylyltransferase: DPQ26_06570, rfbA (DPQ26_18435).
2. dTDP-glucose => dTDP-4-oxo-6-deoxy-D-glucose. dTDP-glucose <=> dTDP-4-oxo-6-deoxy-D-glucose + H2O (R06513, EC 4.2.1.46). Catalysed by dTDP-glucose 4,6-dehydratase: rfbB (DPQ26_06580), rfbB (DPQ26_18425).
3. dTDP-4-oxo-6-deoxy-D-glucose <=> dTDP-4-dehydro-beta-L-rhamnose (R06514, EC 5.1.3.13). Catalysed by dTDP-4-dehydrorhamnose 3,5-epimerase: rfbC (DPQ26_06575), rfbC (DPQ26_18430).
4. dTDP-4-dehydro-beta-L-rhamnose => dTDP-L-rhamnose. dTDP-L-rhamnose + NADP+ <=> dTDP-4-dehydro-beta-L-rhamnose + NADPH + H+ (R02777, EC 1.1.1.133). Catalysed by dTDP-4-dehydrorhamnose reductase: rfbD (DPQ26_06585), rfbD (DPQ26_18420).

## Further reactions
D-Glucose 1-phosphate <=> D-Glucose 6-phosphate (R08639, EC 5.4.2.2). Catalysed by phosphoglucomutase: DPQ26_27570.
1D-myo-Inositol 3-phosphate => myo-Inositol. 1D-myo-Inositol 3-phosphate + H2O <=> myo-Inositol + Orthophosphate (R01187, EC 3.1.3.25). Catalysed by myo-inositol-1(or 4)-monophosphatase: DPQ26_22685.
myo-Inositol => 2,4,6/3,5-Pentahydroxycyclohexanone. myo-Inositol + NAD+ <=> 2,4,6/3,5-Pentahydroxycyclohexanone + NADH + H+ (R01183, EC 1.1.1.18). Catalysed by myo-inositol 2-dehydrogenase / D-chiro-inositol 1-dehydrogenase: iolG (DPQ26_13040).
D-Glucose => D-Glucose 6-phosphate. ATP + D-Glucose <=> ADP + D-Glucose 6-phosphate (R00299, EC 2.7.1.2). Catalysed by glucokinase: DPQ26_24255.

## Modules complete in this genome
dTDP-L-Rha biosynthesis, Glc-1P => dTDP-L-Rha (M00793)
